# Chloroalkane and chloroalkene degradation - Geobacter sp. M18
KEGG pathway geb00625
Organism: Geobacter sp. M18 (Prokaryotes > Bacteria > Thermodesulfobacteriota > Geobacter)
Projected from a reference pathway through KEGG orthologs, so not all of it need apply to this organism.
Class: Metabolism > Xenobiotics biodegradation and metabolism

Reactions:
  Formaldehyde => Formate. 2 Formaldehyde + H2O <=> Formate + Methanol (R00614, EC 1.2.98.1). Catalysed by formaldehyde dismutase / methanol dehydrogenase: GM18_3226.
  trans-3-Chloro-2-propene-1-ol => trans-3-Chloroallyl aldehyde. trans-3-Chloro-2-propene-1-ol + NAD+ <=> trans-3-Chloroallyl aldehyde + NADH + H+ (R05233, EC 1.1.1.1). Catalysed by alcohol dehydrogenase: GM18_1210.
  cis-3-Chloro-2-propene-1-ol => cis-3-Chloroallyl aldehyde. cis-3-Chloro-2-propene-1-ol + NAD+ <=> cis-3-Chloroallyl aldehyde + NADH + H+ (R05234, EC 1.1.1.1). Catalysed by alcohol dehydrogenase: GM18_1210.
  Acetylene => Ethylene. Acetylene + Reduced ferredoxin + 2 H+ + ATP + H2O <=> Ethylene + Oxidized ferredoxin + ADP + Orthophosphate (R05496, EC 1.18.6.1). Catalysed by nitrogenase molybdenum-iron protein alpha chain: GM18_1863; nitrogenase iron protein NifH: GM18_1862; nitrogenase molybdenum-iron protein beta chain: GM18_1864.
